Cofactor and Prosthetic Group Metabolism in Escherichia coli str. K-12 substr. MG1655
Subsystem of iJO1366TRFBA (opencobra/cobratoolbox), a genome-scale metabolic model of Escherichia coli str. K-12 substr. MG1655. It holds 3 reactions.
The model file names no subsystems; reactions are grouped by the subsystem or pathway that their identifiers have in BiGG, VMH, KEGG or MetaCyc, so a group may be only a fragment of its pathway.

reaction | equation | compartment | EC | gene rule | PMID
Hydrogen peroxide reductase (thioredoxin) | Hydrogen peroxide + Reduced thioredoxin -> 2 H2O + Oxidized thioredoxin | cytosol | 1.11.1.15, 1.11.1.16 | - | -
Hydrogen peroxide reductase (thioredoxin) | Hydrogen peroxide + Reduced thioredoxin -> 2 H2O + Oxidized thioredoxin | cytosol | 1.11.1.15, 1.11.1.16 | - | -
Hydrogen peroxide reductase (thioredoxin) | Hydrogen peroxide + Reduced thioredoxin -> 2 H2O + Oxidized thioredoxin | cytosol | 1.11.1.15, 1.11.1.16 | - | -